One subsystem of Nmb_iTM560 (Fxe/biomodels), a genome-scale metabolic model of an organism or community that the file does not name: 12 reactions and 10 genes.
The model file names no subsystems; reactions are grouped by the subsystem or pathway that their identifiers have in BiGG, VMH, KEGG or MetaCyc, so a group may be only a fragment of its pathway.

- S-Adenosyl-L-homocysteine + H2O -> Adenine + S-Ribosyl-L-homocysteine in the cytosol. S-adenosylhomocysteine nucleosidase (EC 3.2.2.9), encoded by NMB0767.
- S-Ribosyl-L-homocysteine -> 4,5-dihydroxy-2,3-pentanedione + L-Homocysteine in the cytosol. S-ribosylhomocysteine cleavage enzyme (EC 4.4.1.21), encoded by NMB1981.
- 4,5-dihydroxy-2,3-pentanedione -> H2O + 4-hydroxy-5-methyl-3(2H)-furanone in the cytosol. 4,5-dihydroxy-2,3-pentanedione cyclization (spontaneous), encoded by Sgene.
- 5-Methyltetrahydrofolate + L-Homocysteine + 1e-07 zn2 -> H+ + L-Methionine + 5,6,7,8-Tetrahydrofolate in the cytosol. Methionine synthase (EC 2.1.1.13), encoded by NMB0944.
- ATP C10H12N5O13P3 + H2O + L-Methionine -> S-Adenosyl-L-methionine + Phosphate + Diphosphate in the cytosol. Methionine adenosyltransferase (EC 2.5.1.6), encoded by NMB1799.
- Hydrogen peroxide + L-Methionine -> H2O + L-Methionine Sulfoxide in the cytosol. Methionine oxidation (spontaneous), encoded by Sgene.
- L-Methionine Sulfoxide + Reduced thioredoxin -> H2O + L-Methionine + Oxidized thioredoxin in the cytosol. L-methionine-S-oxide reductase (EC 1.8.4.13, 1.8.4.14), encoded by NMB0006 and NMB0044.
- Hydrogen peroxide + L-Methionine -> H2O + L-methionine-R-sulfoxide in the cytosol. Methionine oxidation 2 (spontaneous), encoded by Sgene.
- L-methionine-R-sulfoxide + Reduced thioredoxin -> H2O + L-Methionine + Oxidized thioredoxin in the cytosol. L-methionine-R-sulfoxide reductase (EC 1.8.4.14), encoded by NMB0006 and NMB0044.
- L-Homoserine + Succinyl-CoA -> Coenzyme A + O-Succinyl-L-homoserine in the cytosol. Homoserine O-succinyltransferase (EC 2.3.1.46), encoded by Orphan.
- L-Cysteine + O-Succinyl-L-homoserine -> L-Cystathionine + H+ + Succinate in the cytosol. O-succinylhomoserine lyase (L-cysteine) (EC 2.5.1.48), encoded by NMB0802.
- O-Succinyl-L-homoserine + Hydrogen sulfide -> L-Homocysteine + Succinate in the cytosol. O succinylhomoserine lyase  H2S (EC 2.5.1.-, 2.5.1.48), encoded by NMB1609.

Subsystem: Methionine Metabolism